Organism: Capnocytophaga sputigena
Category: Metabolite Pathway / Metabolic
Propagated by homology from SMP0653504

Summary:
The metabolism of 1-Acyl-sn-glycero-3-phosphoethanolamine compounds represents a tightly coordinated sequence of biosynthetic and degradative processes that connect lipid metabolism with central carbon pathways such as glycolysis. The pathway typically begins with the formation of glycerol 3-phosphate, generated through the NADPH-dependent reduction of dihydroxyacetone phosphate (DHAP) by glycerol-3-phosphate dehydrogenase, linking the lipid pathway to glycolytic intermediates. This glycerol 3-phosphate then serves as a foundational scaffold for phospholipid biosynthesis. In the first acylation step, glycerol-3-phosphate acyltransferase transfers an acyl group from a corresponding acyl-CoA (such as lauroyl-, myristoyl-, or palmitoyl-CoA) to the sn-1 position, producing a lysophosphatidic acid (LysoPA) species. A second acyl chain, typically unsaturated, is added at the sn-2 position by 1-acylglycerol-3-phosphate O-acyltransferase, forming a fully acylated phosphatidic acid (PA). This PA is then activated by CDP-diglyceride synthetase using cytidine triphosphate (CTP) to yield CDP-diacylglycerol (CDP-DG), a key intermediate in the biosynthesis of phospholipids. Through the action of phosphatidylserine synthase, L-serine is incorporated to form phosphatidylserine (PS), which is subsequently decarboxylated by phosphatidylserine decarboxylase to produce phosphatidylethanolamine (PE). This PE can then undergo N-acylation of its ethanolamine headgroup, catalyzed by phospholipase A1, which transfers an additional acyl group (often saturated) from an acyl-CoA to form 1-Acyl-sn-glycero-3-phosphoethanolamine (N-acyl-PE). At this point, the N-acyl-PE molecule may function as a membrane-associated signaling or structural lipid. However, it can also be routed back into central metabolism. Glycerophosphoryl diester phosphodiesterase hydrolyzes the compound to yield 1-acyl-sn-glycerol 3-phosphate, ethanolamine, and a proton. The liberated ethanolamine is further catabolized by ethanolamine ammonia-lyase, which converts it into acetaldehyde and ammonia. Acetaldehyde is then oxidized by acetaldehyde dehydrogenase in the presence of NAD⁺ and Coenzyme A to form acetyl-CoA, a core metabolic intermediate that feeds directly into the TCA cycle or glycolysis via the acetyl-CoA.

Pathway: 1-Acyl-sn-glycero-3-phosphoglycerol (N-C16:1) metabolism (SMP0682482)